Reactions with no subsystem in Komagataella phaffii GS115 (part 67 of 115)
Subsystem of modelPP_Insulin (edkerk/pcSecYeastSpecies), a genome-scale metabolic model of Komagataella phaffii GS115. It holds 18082 reactions and 849 genes.

13755. r_PAS_chr3_0826_subunit_degradation
   322 H2O + 322 ATP + PAS_chr3_0826_subunit → 322 H+ + 322 Phosphate + 8 L-Glutamine + 20 L-Glutamate + 322 ADP + 3 L-Methionine + 13 L-Serine + 24 L-Alanine + 20 L-Aspartate + 13 Glycine + 11 L-Asparagine + 14 L-Arginine + 5 L-Tryptophan + 4 L-Phenylalanine + 23 L-Lysine + 8 L-Tyrosine + 10 L-Threonine + 28 L-Leucine + 5 L-Histidine + 13 L-Valine + 12 L-Proline + 15 L-Isoleucine  (cytoplasm)

13756. PAS_chr3_0832 folding into c
   PAS_chr3_0832_peptide → PAS_chr3_0832_folding  (cytoplasm)

13757. PAS_chr3_0832 Misfolding
   PAS_chr3_0832_folding → PAS_chr3_0832_misfolding  (cytoplasm)

13758. PAS_chr3_0832 Misfolding
   PAS_chr3_0832_misfolding → PAS_chr3_0832_subunit  (cytoplasm)

13759. r_PAS_chr3_0832_subunit_degradation
   919 H2O + 919 ATP + PAS_chr3_0832_subunit → 919 H+ + 919 Phosphate + 28 L-Glutamine + 45 L-Glutamate + 919 ADP + 13 L-Methionine + 39 L-Serine + 61 L-Alanine + 36 L-Aspartate + 58 Glycine + 28 L-Asparagine + 34 L-Arginine + 9 L-Tryptophan + 30 L-Phenylalanine + 41 L-Lysine + 37 L-Tyrosine + 37 L-Threonine + 9 L-Cysteine + 57 L-Leucine + 19 L-Histidine + 52 L-Valine + 36 L-Proline + 39 L-Isoleucine  (cytoplasm)

13760. PAS_chr3_0834 folding into c
   PAS_chr3_0834_peptide → PAS_chr3_0834_folding  (cytoplasm)

13761. PAS_chr3_0834 Misfolding
   PAS_chr3_0834_folding → PAS_chr3_0834_misfolding  (cytoplasm)

13762. PAS_chr3_0834 Misfolding
   PAS_chr3_0834_misfolding → PAS_chr3_0834_subunit  (cytoplasm)

13763. r_PAS_chr3_0834_subunit_degradation
   919 H2O + 919 ATP + PAS_chr3_0834_subunit → 919 H+ + 919 Phosphate + 28 L-Glutamine + 49 L-Glutamate + 919 ADP + 12 L-Methionine + 39 L-Serine + 67 L-Alanine + 33 L-Aspartate + 59 Glycine + 31 L-Asparagine + 32 L-Arginine + 9 L-Tryptophan + 31 L-Phenylalanine + 40 L-Lysine + 37 L-Tyrosine + 32 L-Threonine + 9 L-Cysteine + 59 L-Leucine + 18 L-Histidine + 51 L-Valine + 35 L-Proline + 37 L-Isoleucine  (cytoplasm)

13764. PAS_chr3_0841 folding into c
   PAS_chr3_0841_peptide → PAS_chr3_0841_folding  (cytoplasm)

13765. PAS_chr3_0841 Misfolding
   PAS_chr3_0841_folding → PAS_chr3_0841_misfolding  (cytoplasm)

13766. PAS_chr3_0841 Misfolding
   PAS_chr3_0841_misfolding → PAS_chr3_0841_subunit  (cytoplasm)

13767. r_PAS_chr3_0841_subunit_degradation
   790 H2O + 790 ATP + PAS_chr3_0841_subunit → 790 H+ + 790 Phosphate + 14 L-Glutamine + 43 L-Glutamate + 790 ADP + 4 L-Methionine + 49 L-Serine + 57 L-Alanine + 43 L-Aspartate + 54 Glycine + 21 L-Asparagine + 13 L-Arginine + 3 L-Tryptophan + 21 L-Phenylalanine + 55 L-Lysine + 15 L-Tyrosine + 36 L-Threonine + 2 L-Cysteine + 70 L-Leucine + 14 L-Histidine + 39 L-Valine + 16 L-Proline + 40 L-Isoleucine  (cytoplasm)

13768. PAS_chr3_0842 folding into c
   PAS_chr3_0842_peptide → PAS_chr3_0842_folding  (cytoplasm)

13769. PAS_chr3_0842 Misfolding
   PAS_chr3_0842_folding → PAS_chr3_0842_misfolding  (cytoplasm)

13770. PAS_chr3_0842 Misfolding
   PAS_chr3_0842_misfolding → PAS_chr3_0842_subunit  (cytoplasm)

13771. r_PAS_chr3_0842_subunit_degradation
   718 H2O + 718 ATP + PAS_chr3_0842_subunit → 718 H+ + 718 Phosphate + 16 L-Glutamine + 35 L-Glutamate + 718 ADP + 8 L-Methionine + 39 L-Serine + 46 L-Alanine + 34 L-Aspartate + 32 Glycine + 24 L-Asparagine + 13 L-Arginine + 6 L-Tryptophan + 23 L-Phenylalanine + 39 L-Lysine + 23 L-Tyrosine + 32 L-Threonine + 9 L-Cysteine + 53 L-Leucine + 19 L-Histidine + 35 L-Valine + 23 L-Proline + 45 L-Isoleucine  (cytoplasm)

13772. PAS_chr3_0843 folding into c
   PAS_chr3_0843_peptide → PAS_chr3_0843_folding  (cytoplasm)

13773. PAS_chr3_0843 Misfolding
   PAS_chr3_0843_folding → PAS_chr3_0843_misfolding  (cytoplasm)

13774. PAS_chr3_0843 Misfolding
   PAS_chr3_0843_misfolding → PAS_chr3_0843_subunit  (cytoplasm)

13775. r_PAS_chr3_0843_subunit_degradation
   728 H2O + 728 ATP + PAS_chr3_0843_subunit → 728 H+ + 728 Phosphate + 17 L-Glutamine + 34 L-Glutamate + 728 ADP + 12 L-Methionine + 29 L-Serine + 56 L-Alanine + 33 L-Aspartate + 49 Glycine + 29 L-Asparagine + 24 L-Arginine + L-Tryptophan + 20 L-Phenylalanine + 30 L-Lysine + 17 L-Tyrosine + 42 L-Threonine + 5 L-Cysteine + 36 L-Leucine + 12 L-Histidine + 54 L-Valine + 21 L-Proline + 40 L-Isoleucine  (cytoplasm)

13776. PAS_chr3_0859_Post_translation_PSTA_sec_RAC_complex
   PAS_chr3_0859_peptide → PAS_chr3_0859_translocate_1  (cytoplasm)

13777. PAS_chr3_0859_Post_translation_PSTA_sec_Ssa1_Ydj1_Snl1_complex
   H2O + ATP + PAS_chr3_0859_translocate_1 → H+ + Phosphate + ADP + PAS_chr3_0859_translocate_2  (cytoplasm)

13778. PAS_chr3_0859_Post_translation_PSTA_sec_SEC61SEC63C_complex
   PAS_chr3_0859_translocate_2 → PAS_chr3_0859_translocate_3  (cytoplasm)

13779. PAS_chr3_0867 folding into c
   PAS_chr3_0867_peptide → PAS_chr3_0867_folding  (cytoplasm)

13780. PAS_chr3_0867 Misfolding
   PAS_chr3_0867_folding → PAS_chr3_0867_misfolding  (cytoplasm)

13781. PAS_chr3_0867 Misfolding
   PAS_chr3_0867_misfolding → PAS_chr3_0867_subunit  (cytoplasm)

13782. r_PAS_chr3_0867_subunit_degradation
   388 H2O + 388 ATP + PAS_chr3_0867_subunit → 388 H+ + 388 Phosphate + 10 L-Glutamine + 11 L-Glutamate + 388 ADP + 5 L-Methionine + 31 L-Serine + 18 L-Alanine + 19 L-Aspartate + 25 Glycine + 16 L-Asparagine + 3 L-Arginine + 4 L-Tryptophan + 21 L-Phenylalanine + 24 L-Lysine + 18 L-Tyrosine + 16 L-Threonine + 2 L-Cysteine + 26 L-Leucine + 9 L-Histidine + 15 L-Valine + 15 L-Proline + 12 L-Isoleucine  (cytoplasm)

13783. PAS_chr3_0870 folding into c
   PAS_chr3_0870_peptide → PAS_chr3_0870_folding  (cytoplasm)

13784. PAS_chr3_0870 Misfolding
   PAS_chr3_0870_folding → PAS_chr3_0870_misfolding  (cytoplasm)

13785. PAS_chr3_0870 Misfolding
   PAS_chr3_0870_misfolding → PAS_chr3_0870_subunit  (cytoplasm)

13786. r_PAS_chr3_0870_subunit_degradation
   473 H2O + 473 ATP + PAS_chr3_0870_subunit → 473 H+ + 473 Phosphate + 5 L-Glutamine + 25 L-Glutamate + 473 ADP + 7 L-Methionine + 20 L-Serine + 22 L-Alanine + 19 L-Aspartate + 28 Glycine + 18 L-Asparagine + 11 L-Arginine + 4 L-Tryptophan + 11 L-Phenylalanine + 29 L-Lysine + 11 L-Tyrosine + 19 L-Threonine + 5 L-Cysteine + 31 L-Leucine + 6 L-Histidine + 41 L-Valine + 23 L-Proline + 30 L-Isoleucine  (cytoplasm)

13787. PAS_chr3_0876 folding into c
   PAS_chr3_0876_peptide → PAS_chr3_0876_folding  (cytoplasm)

13788. PAS_chr3_0876 Misfolding
   PAS_chr3_0876_folding → PAS_chr3_0876_misfolding  (cytoplasm)

13789. PAS_chr3_0876 Misfolding
   PAS_chr3_0876_misfolding → PAS_chr3_0876_subunit  (cytoplasm)

13790. r_PAS_chr3_0876_subunit_degradation
   499 H2O + 499 ATP + PAS_chr3_0876_subunit → 499 H+ + 499 Phosphate + 14 L-Glutamine + 22 L-Glutamate + 499 ADP + 6 L-Methionine + 25 L-Serine + 30 L-Alanine + 27 L-Aspartate + 30 Glycine + 7 L-Asparagine + 13 L-Arginine + 4 L-Tryptophan + 13 L-Phenylalanine + 29 L-Lysine + 15 L-Tyrosine + 27 L-Threonine + 5 L-Cysteine + 34 L-Leucine + 14 L-Histidine + 29 L-Valine + 15 L-Proline + 26 L-Isoleucine  (cytoplasm)

13791. PAS_chr3_0881 folding into c
   PAS_chr3_0881_peptide → PAS_chr3_0881_folding  (cytoplasm)

13792. PAS_chr3_0881 Misfolding
   PAS_chr3_0881_folding → PAS_chr3_0881_misfolding  (cytoplasm)

13793. PAS_chr3_0881 Misfolding
   PAS_chr3_0881_misfolding → PAS_chr3_0881_subunit  (cytoplasm)

13794. r_PAS_chr3_0881_subunit_degradation
   535 H2O + 535 ATP + PAS_chr3_0881_subunit → 535 H+ + 535 Phosphate + 21 L-Glutamine + 32 L-Glutamate + 535 ADP + 8 L-Methionine + 31 L-Serine + 24 L-Alanine + 30 L-Aspartate + 21 Glycine + 12 L-Asparagine + 32 L-Arginine + 12 L-Phenylalanine + 23 L-Lysine + 10 L-Tyrosine + 20 L-Threonine + 46 L-Leucine + 5 L-Histidine + 29 L-Valine + 20 L-Proline + 37 L-Isoleucine  (cytoplasm)

13795. PAS_chr3_0882_Post_translation_PSTA_sec_RAC_complex
   PAS_chr3_0882_peptide → PAS_chr3_0882_translocate_1  (cytoplasm)

13796. PAS_chr3_0882_Post_translation_PSTA_sec_Ssa1_Ydj1_Snl1_complex
   H2O + ATP + PAS_chr3_0882_translocate_1 → H+ + Phosphate + ADP + PAS_chr3_0882_translocate_2  (cytoplasm)

13797. PAS_chr3_0882_Post_translation_PSTA_sec_SEC61SEC63C_complex
   PAS_chr3_0882_translocate_2 → PAS_chr3_0882_translocate_3  (cytoplasm)

13798. PAS_chr3_0882_ERNG_NG_OSTC_complex ER N-glycosylation
   2 (Glc)3(GlcNAc)2(Man)9(PP-Dol)1 + PAS_chr3_0882 → 2 Dolichyl phosphate + PAS_chr3_0882_G3M9  (endoplasmic reticulum)

13799. PAS_chr3_0882_ERNG_FLI_NG_Cwh41p_complex ER Glycan trimming I
   2 H2O + PAS_chr3_0882_G3M9 → 2 D-Glucose + PAS_chr3_0882_G2M9  (endoplasmic reticulum)

13800. PAS_chr3_0882_ERNG_FLII_NG_Rot2p_complex ER Glycan trimming II
   2 H2O + PAS_chr3_0882_G2M9 → 2 D-Glucose + PAS_chr3_0882_G1M9  (endoplasmic reticulum)

13801. PAS_chr3_0882_ERNG_FLIII_NG_Rot2p_complex ER Glycan trimming III
   2 H2O + PAS_chr3_0882_G1M9 → 2 D-Glucose + PAS_chr3_0882_M9  (endoplasmic reticulum)

13802. PAS_chr3_0882_ERNG_FLIV_NG_Mns1p_complex ER demanosylation I
   2 H2O + PAS_chr3_0882_M9 → 2 D-Mannose + PAS_chr3_0882_M8  (endoplasmic reticulum)

13803. PAS_chr3_0882_M8_COPII_TransM_ERGL1B_sec_Sec12p_Sar1p_Sec23p_Sec24p_Bet1p_Bos1p_complex Pre budding complex forming for soluble proteins
   H2O + GTP + PAS_chr3_0882_M8 → Phosphate + H+ + GDP + PAS_chr3_0882_M8_COP_coated  (endoplasmic reticulum)

13804. PAS_chr3_0882_M8_COPII_TransM_ERGL1B_sec_Sec12p_Sar1p_Shl23p_Lst1p_Bet1p_Bos1p_complex Pre budding complex forming for soluble proteins
   H2O + GTP + PAS_chr3_0882_M8 → Phosphate + H+ + GDP + PAS_chr3_0882_M8_COP_coated  (endoplasmic reticulum)

13805. PAS chr3 0882 M9 ERAD misfold sec Kar2p complex
   12 ATP + 12 H2O + PAS_chr3_0882_M9 → 12 ADP + 12 Phosphate + 12 H+ + PAS_chr3_0882_M9_misf  (endoplasmic reticulum)

13806. PAS chr3 0882 M9 ERAD2B
   PAS_chr3_0882_M9_misf → PAS_chr3_0882_M9_misf_G1  (endoplasmic reticulum)

13807. PAS_chr3_0882_M9_ER demanosylation_s_ERAD3A_sec_Mns1p_complex
   2 H2O + PAS_chr3_0882_M9_misf_G1 → 2 D-Mannose + PAS_chr3_0882_M9_misf_G2  (endoplasmic reticulum)

13808. PAS_chr3_0882_M9_ERNG_FL_NG_Htm1p_Pdi1P complex ER demanosylation
   2 H2O + PAS_chr3_0882_M9_misf_G2 → 2 D-Mannose + PAS_chr3_0882_M9_misf_G3  (endoplasmic reticulum)

13809. PAS chr3 0882 M9 GPImisfoldII
   PAS_chr3_0882_M9_misf_G3 → PAS_chr3_0882_M9_misf_G4  (endoplasmic reticulum)

13810. PAS chr3 0882 M9 sec Ubc6p Ubc7p Hrd1p Hrd3p Der1p complex
   PAS_chr3_0882_M9_misf_G4 → PAS_chr3_0882_M9_misf_G5  (endoplasmic reticulum)

13811. PAS chr3 0882 M9 ERADM2 sec Ubc6p Ubc7p Doa10p complex
   PAS_chr3_0882_M9_misf_G4 → PAS_chr3_0882_M9_misf_G5  (endoplasmic reticulum)

13812. PAS chr3 0882 M9 cycle accumulation
   PAS_chr3_0882_M9_misf → PAS_chr3_0882_M9_misf2  (endoplasmic reticulum)

13813. PAS chr3 0882 M9 cycle accumulation sec acc kar2p complex
   120 ATP + 120 H2O + PAS_chr3_0882_M9_misf2 → 120 ADP + 120 Phosphate + 120 H+ + PAS_chr3_0882_M9_misfolding_acc  (endoplasmic reticulum)

13814. PAS_chr3_0887 folding into c
   PAS_chr3_0887_peptide → PAS_chr3_0887_folding  (cytoplasm)

13815. PAS_chr3_0887 Misfolding
   PAS_chr3_0887_folding → PAS_chr3_0887_misfolding  (cytoplasm)

13816. PAS_chr3_0887 Misfolding
   PAS_chr3_0887_misfolding → PAS_chr3_0887_subunit  (cytoplasm)

13817. r_PAS_chr3_0887_subunit_degradation
   271 H2O + 271 ATP + PAS_chr3_0887_subunit → 271 H+ + 271 Phosphate + 9 L-Glutamine + 20 L-Glutamate + 271 ADP + 3 L-Methionine + 10 L-Serine + 17 L-Alanine + 13 L-Aspartate + 9 Glycine + 8 L-Asparagine + 10 L-Arginine + 3 L-Tryptophan + 7 L-Phenylalanine + 19 L-Lysine + 8 L-Tyrosine + 10 L-Threonine + 2 L-Cysteine + 17 L-Leucine + 4 L-Histidine + 11 L-Valine + 8 L-Proline + 22 L-Isoleucine  (cytoplasm)

13818. PAS_chr3_0890 folding into c
   PAS_chr3_0890_peptide → PAS_chr3_0890_folding  (cytoplasm)

13819. PAS_chr3_0890 Misfolding
   PAS_chr3_0890_folding → PAS_chr3_0890_misfolding  (cytoplasm)

13820. PAS_chr3_0890 Misfolding
   PAS_chr3_0890_misfolding → PAS_chr3_0890_subunit  (cytoplasm)

13821. r_PAS_chr3_0890_subunit_degradation
   578 H2O + 578 ATP + PAS_chr3_0890_subunit → 578 H+ + 578 Phosphate + 15 L-Glutamine + 27 L-Glutamate + 578 ADP + 12 L-Methionine + 26 L-Serine + 41 L-Alanine + 29 L-Aspartate + 35 Glycine + 16 L-Asparagine + 14 L-Arginine + 4 L-Tryptophan + 19 L-Phenylalanine + 28 L-Lysine + 12 L-Tyrosine + 21 L-Threonine + 10 L-Cysteine + 39 L-Leucine + 13 L-Histidine + 39 L-Valine + 14 L-Proline + 32 L-Isoleucine  (cytoplasm)

13822. PAS_chr3_0891_Post_translation_PSTA_sec_RAC_complex
   PAS_chr3_0891_peptide → PAS_chr3_0891_translocate_1  (cytoplasm)

13823. PAS_chr3_0891_Post_translation_PSTA_sec_Ssa1_Ydj1_Snl1_complex
   H2O + ATP + PAS_chr3_0891_translocate_1 → H+ + Phosphate + ADP + PAS_chr3_0891_translocate_2  (cytoplasm)

13824. PAS_chr3_0891_Post_translation_PSTA_sec_SEC61SEC63C_complex
   PAS_chr3_0891_translocate_2 → PAS_chr3_0891_translocate_3  (cytoplasm)

13825. PAS_chr3_0899 folding into c
   PAS_chr3_0899_peptide → PAS_chr3_0899_folding  (cytoplasm)

13826. PAS_chr3_0899 Misfolding
   PAS_chr3_0899_folding → PAS_chr3_0899_misfolding  (cytoplasm)

13827. PAS_chr3_0899 Misfolding
   PAS_chr3_0899_misfolding → PAS_chr3_0899_subunit  (cytoplasm)

13828. r_PAS_chr3_0899_subunit_degradation
   460 H2O + 460 ATP + PAS_chr3_0899_subunit → 460 H+ + 460 Phosphate + 10 L-Glutamine + 21 L-Glutamate + 460 ADP + 5 L-Methionine + 24 L-Serine + 25 L-Alanine + 19 L-Aspartate + 30 Glycine + 12 L-Asparagine + 15 L-Arginine + 2 L-Tryptophan + 9 L-Phenylalanine + 15 L-Lysine + 10 L-Tyrosine + 23 L-Threonine + 5 L-Cysteine + 42 L-Leucine + 8 L-Histidine + 21 L-Valine + 26 L-Proline + 33 L-Isoleucine  (cytoplasm)

13829. PAS_chr3_0907 signal peptide recognition
   PAS_chr3_0907_peptide → PAS_chr3_0907_translocate_1  (cytoplasm)

13830. PAS_chr3_0907 signal peptide recognition
   PAS_chr3_0907_translocate_1 → PAS_chr3_0907_translocate_2  (cytoplasm)

13831. Biding of PAS_chr3_0907-SRPC-SRC to the translocator SEC61C SRCPC and SRC dissociation
   2 H2O + 2 GTP + PAS_chr3_0907_translocate_2 → H+ + 2 Phosphate + 2 GDP + PAS_chr3_0907_translocate_3  (cytoplasm)

13832. Biding of PAS_chr3_0907-SRPC-SRC to the translocator SEC61C alternative SRCPC and SRC dissociation
   2 H2O + 2 GTP + PAS_chr3_0907_translocate_2 → H+ + 2 Phosphate + 2 GDP + PAS_chr3_0907_translocate_3  (cytoplasm)

13833. PAS_chr3_0907_OG_EROG_Pmt2p_Pmt5p_Pmt1p_Pmt6p_Pmt4p_complex ER O-glycosylation
   Dolichyl phosphate D-mannose + PAS_chr3_0907 → Dolichyl phosphate + PAS_chr3_0907_OG_M1  (endoplasmic reticulum)

13834. PAS chr3 0907 OG M1 ERAD misfold sec Kar2p complex
   2 ATP + 2 H2O + PAS_chr3_0907_OG_M1 → 2 ADP + 2 Phosphate + 2 H+ + PAS_chr3_0907_OG_M1_misf  (endoplasmic reticulum)

13835. PAS chr3 0907 OG M1 ERAD2B
   PAS_chr3_0907_OG_M1_misf → PAS_chr3_0907_OG_M1_misf_G1  (endoplasmic reticulum)

13836. PAS_chr3_0907_OG_M1_ER no real function3
   PAS_chr3_0907_OG_M1_misf_G1 → PAS_chr3_0907_OG_M1_misf_G2  (endoplasmic reticulum)

13837. PAS_chr3_0907_OG_M1_ER no real function4
   PAS_chr3_0907_OG_M1_misf_G2 → PAS_chr3_0907_OG_M1_misf_G3  (endoplasmic reticulum)

13838. PAS chr3 0907 OG M1 GPImisfoldII
   PAS_chr3_0907_OG_M1_misf_G3 → PAS_chr3_0907_OG_M1_misf_G4  (endoplasmic reticulum)

13839. PAS_chr3_0907_OG_M1_Survaliancecplx formation of misfoled protein_Yos9p_Hrd3p_Hrd1p_Usa1p_Der1p
   PAS_chr3_0907_OG_M1_misf_G4 → PAS_chr3_0907_OG_M1_misf_G5  (endoplasmic reticulum)

13840. PAS chr3 0907 OG M1 cycle accumulation
   PAS_chr3_0907_OG_M1_misf → PAS_chr3_0907_OG_M1_misf2  (endoplasmic reticulum)

13841. PAS chr3 0907 OG M1 cycle accumulation sec acc kar2p complex
   20 ATP + 20 H2O + PAS_chr3_0907_OG_M1_misf2 → 20 ADP + 20 Phosphate + 20 H+ + PAS_chr3_0907_OG_M1_misfolding_acc  (endoplasmic reticulum)

13842. PAS_chr3_0907_OG_M1_COPII_TransM_ERGL1B_sec_Sec12p_Sar1p_Sec23p_Sec24p_Bet1p_Bos1p_complex Pre budding complex forming for soluble proteins
   H2O + GTP + PAS_chr3_0907_OG_M1 → Phosphate + H+ + GDP + PAS_chr3_0907_OG_M1_COP_coated  (endoplasmic reticulum)

13843. PAS_chr3_0907_OG_M1_COPII_TransM_ERGL1B_sec_Sec12p_Sar1p_Shl23p_Lst1p_Bet1p_Bos1p_complex Pre budding complex forming for soluble proteins
   H2O + GTP + PAS_chr3_0907_OG_M1 → Phosphate + H+ + GDP + PAS_chr3_0907_OG_M1_COP_coated  (endoplasmic reticulum)

13844. PAS_chr3_0911_Post_translation_PSTA_sec_RAC_complex
   PAS_chr3_0911_peptide → PAS_chr3_0911_translocate_1  (cytoplasm)

13845. PAS_chr3_0911_Post_translation_PSTA_sec_Ssa1_Ydj1_Snl1_complex
   H2O + ATP + PAS_chr3_0911_translocate_1 → H+ + Phosphate + ADP + PAS_chr3_0911_translocate_2  (cytoplasm)

13846. PAS_chr3_0911_Post_translation_PSTA_sec_SEC61SEC63C_complex
   PAS_chr3_0911_translocate_2 → PAS_chr3_0911_translocate_3  (cytoplasm)

13847. PAS_chr3_0911_OG_EROG_Pmt2p_Pmt5p_Pmt1p_Pmt6p_Pmt4p_complex ER O-glycosylation
   Dolichyl phosphate D-mannose + PAS_chr3_0911 → Dolichyl phosphate + PAS_chr3_0911_OG_M1  (endoplasmic reticulum)

13848. PAS chr3 0911 OG M1 ERAD misfold sec Kar2p complex
   2 ATP + 2 H2O + PAS_chr3_0911_OG_M1 → 2 ADP + 2 Phosphate + 2 H+ + PAS_chr3_0911_OG_M1_misf  (endoplasmic reticulum)

13849. PAS chr3 0911 OG M1 ERAD2B
   PAS_chr3_0911_OG_M1_misf → PAS_chr3_0911_OG_M1_misf_G1  (endoplasmic reticulum)

13850. PAS_chr3_0911_OG_M1_ER no real function3
   PAS_chr3_0911_OG_M1_misf_G1 → PAS_chr3_0911_OG_M1_misf_G2  (endoplasmic reticulum)

13851. PAS_chr3_0911_OG_M1_ER no real function4
   PAS_chr3_0911_OG_M1_misf_G2 → PAS_chr3_0911_OG_M1_misf_G3  (endoplasmic reticulum)

13852. PAS chr3 0911 OG M1 GPImisfoldII
   PAS_chr3_0911_OG_M1_misf_G3 → PAS_chr3_0911_OG_M1_misf_G4  (endoplasmic reticulum)

13853. PAS_chr3_0911_OG_M1_Survaliancecplx formation of misfoled protein_Yos9p_Hrd3p_Hrd1p_Usa1p_Der1p
   PAS_chr3_0911_OG_M1_misf_G4 → PAS_chr3_0911_OG_M1_misf_G5  (endoplasmic reticulum)

13854. PAS chr3 0911 OG M1 cycle accumulation
   PAS_chr3_0911_OG_M1_misf → PAS_chr3_0911_OG_M1_misf2  (endoplasmic reticulum)

13855. PAS chr3 0911 OG M1 cycle accumulation sec acc kar2p complex
   20 ATP + 20 H2O + PAS_chr3_0911_OG_M1_misf2 → 20 ADP + 20 Phosphate + 20 H+ + PAS_chr3_0911_OG_M1_misfolding_acc  (endoplasmic reticulum)

13856. PAS_chr3_0911_OG_M1_s_COPII_normal_ERGL1A_sec_Sec12p_Sar1p_Sec23p_Sec24p_Erv29p_Bet1p_Bos1p_complex Pre budding complex forming for soluble proteins
   H2O + GTP + PAS_chr3_0911_OG_M1 → Phosphate + H+ + GDP + PAS_chr3_0911_OG_M1_COP_coated  (endoplasmic reticulum)

13857. PAS_chr3_0911_OG_M1_s_COPII_normal_ERGL1A_sec_Sec12p_Sar1p_Shl23p_Lst1p_Erv29p_Bet1p_Bos1p_complex Pre budding complex forming for soluble proteins
   H2O + GTP + PAS_chr3_0911_OG_M1 → Phosphate + H+ + GDP + PAS_chr3_0911_OG_M1_COP_coated  (endoplasmic reticulum)

13858. PAS_chr3_0915 folding into c
   PAS_chr3_0915_peptide → PAS_chr3_0915_folding  (cytoplasm)

13859. PAS_chr3_0915 Misfolding
   PAS_chr3_0915_folding → PAS_chr3_0915_misfolding  (cytoplasm)

13860. PAS_chr3_0915 Misfolding
   PAS_chr3_0915_misfolding → PAS_chr3_0915_subunit  (cytoplasm)

13861. r_PAS_chr3_0915_subunit_degradation
   390 H2O + 390 ATP + PAS_chr3_0915_subunit → 390 H+ + 390 Phosphate + 7 L-Glutamine + 20 L-Glutamate + 390 ADP + 6 L-Methionine + 23 L-Serine + 21 L-Alanine + 17 L-Aspartate + 28 Glycine + 16 L-Asparagine + 8 L-Arginine + 6 L-Tryptophan + 9 L-Phenylalanine + 25 L-Lysine + 11 L-Tyrosine + 15 L-Threonine + 6 L-Cysteine + 27 L-Leucine + 4 L-Histidine + 19 L-Valine + 7 L-Proline + 26 L-Isoleucine  (cytoplasm)

13862. PAS_chr3_0916_Post_translation_PSTA_sec_RAC_complex
   PAS_chr3_0916_peptide → PAS_chr3_0916_translocate_1  (cytoplasm)

13863. PAS_chr3_0916_Post_translation_PSTA_sec_Ssa1_Ydj1_Snl1_complex
   H2O + ATP + PAS_chr3_0916_translocate_1 → H+ + Phosphate + ADP + PAS_chr3_0916_translocate_2  (cytoplasm)

13864. PAS_chr3_0916_Post_translation_PSTA_sec_SEC61SEC63C_complex
   PAS_chr3_0916_translocate_2 → PAS_chr3_0916_translocate_3  (cytoplasm)

13865. PAS_chr3_0916_ERNG_NG_OSTC_complex ER N-glycosylation
   (Glc)3(GlcNAc)2(Man)9(PP-Dol)1 + PAS_chr3_0916 → Dolichyl phosphate + PAS_chr3_0916_G3M9  (endoplasmic reticulum)

13866. PAS_chr3_0916_ERNG_FLI_NG_Cwh41p_complex ER Glycan trimming I
   H2O + PAS_chr3_0916_G3M9 → D-Glucose + PAS_chr3_0916_G2M9  (endoplasmic reticulum)

13867. PAS_chr3_0916_ERNG_FLII_NG_Rot2p_complex ER Glycan trimming II
   H2O + PAS_chr3_0916_G2M9 → D-Glucose + PAS_chr3_0916_G1M9  (endoplasmic reticulum)

13868. PAS_chr3_0916_ERNG_FLIII_NG_Rot2p_complex ER Glycan trimming III
   H2O + PAS_chr3_0916_G1M9 → D-Glucose + PAS_chr3_0916_M9  (endoplasmic reticulum)

13869. PAS_chr3_0916_ERNG_FLIV_NG_Mns1p_complex ER demanosylation I
   H2O + PAS_chr3_0916_M9 → D-Mannose + PAS_chr3_0916_M8  (endoplasmic reticulum)

13870. PAS_chr3_0916_M8_COPII_TransM_ERGL1B_sec_Sec12p_Sar1p_Sec23p_Sec24p_Bet1p_Bos1p_complex Pre budding complex forming for soluble proteins
   H2O + GTP + PAS_chr3_0916_M8 → Phosphate + H+ + GDP + PAS_chr3_0916_M8_COP_coated  (endoplasmic reticulum)

13871. PAS_chr3_0916_M8_COPII_TransM_ERGL1B_sec_Sec12p_Sar1p_Shl23p_Lst1p_Bet1p_Bos1p_complex Pre budding complex forming for soluble proteins
   H2O + GTP + PAS_chr3_0916_M8 → Phosphate + H+ + GDP + PAS_chr3_0916_M8_COP_coated  (endoplasmic reticulum)

13872. PAS chr3 0916 M9 ERAD misfold sec Kar2p complex
   8 ATP + 8 H2O + PAS_chr3_0916_M9 → 8 ADP + 8 Phosphate + 8 H+ + PAS_chr3_0916_M9_misf  (endoplasmic reticulum)

13873. PAS chr3 0916 M9 ERAD2B
   PAS_chr3_0916_M9_misf → PAS_chr3_0916_M9_misf_G1  (endoplasmic reticulum)

13874. PAS_chr3_0916_M9_ER demanosylation_s_ERAD3A_sec_Mns1p_complex
   H2O + PAS_chr3_0916_M9_misf_G1 → D-Mannose + PAS_chr3_0916_M9_misf_G2  (endoplasmic reticulum)

13875. PAS_chr3_0916_M9_ERNG_FL_NG_Htm1p_Pdi1P complex ER demanosylation
   H2O + PAS_chr3_0916_M9_misf_G2 → D-Mannose + PAS_chr3_0916_M9_misf_G3  (endoplasmic reticulum)

13876. PAS chr3 0916 M9 GPImisfoldII
   PAS_chr3_0916_M9_misf_G3 → PAS_chr3_0916_M9_misf_G4  (endoplasmic reticulum)

13877. PAS_chr3_0916_M9_Survaliancecplx formation of misfoled protein_Yos9p_Hrd3p_Hrd1p_Usa1p_Der1p
   PAS_chr3_0916_M9_misf_G4 → PAS_chr3_0916_M9_misf_G5  (endoplasmic reticulum)

13878. PAS chr3 0916 M9 cycle accumulation
   PAS_chr3_0916_M9_misf → PAS_chr3_0916_M9_misf2  (endoplasmic reticulum)

13879. PAS chr3 0916 M9 cycle accumulation sec acc kar2p complex
   80 ATP + 80 H2O + PAS_chr3_0916_M9_misf2 → 80 ADP + 80 Phosphate + 80 H+ + PAS_chr3_0916_M9_misfolding_acc  (endoplasmic reticulum)

13880. PAS_chr3_0918 folding into c
   PAS_chr3_0918_peptide → PAS_chr3_0918_folding  (cytoplasm)

13881. PAS_chr3_0918 Misfolding
   PAS_chr3_0918_folding → PAS_chr3_0918_misfolding  (cytoplasm)

13882. PAS_chr3_0918 Misfolding
   PAS_chr3_0918_misfolding → PAS_chr3_0918_subunit  (cytoplasm)

13883. r_PAS_chr3_0918_subunit_degradation
   781 H2O + 781 ATP + PAS_chr3_0918_subunit → 781 H+ + 781 Phosphate + 26 L-Glutamine + 42 L-Glutamate + 781 ADP + 15 L-Methionine + 45 L-Serine + 43 L-Alanine + 41 L-Aspartate + 36 Glycine + 22 L-Asparagine + 31 L-Arginine + 4 L-Tryptophan + 22 L-Phenylalanine + 46 L-Lysine + 18 L-Tyrosine + 30 L-Threonine + 4 L-Cysteine + 73 L-Leucine + 12 L-Histidine + 39 L-Valine + 22 L-Proline + 31 L-Isoleucine  (cytoplasm)

13884. PAS_chr3_0922_Post_translation_PSTA_sec_RAC_complex
   PAS_chr3_0922_peptide → PAS_chr3_0922_translocate_1  (cytoplasm)

13885. PAS_chr3_0922_Post_translation_PSTA_sec_Ssa1_Ydj1_Snl1_complex
   H2O + ATP + PAS_chr3_0922_translocate_1 → H+ + Phosphate + ADP + PAS_chr3_0922_translocate_2  (cytoplasm)

13886. PAS_chr3_0922_Post_translation_PSTA_sec_SEC61SEC63C_complex
   PAS_chr3_0922_translocate_2 → PAS_chr3_0922_translocate_3  (cytoplasm)

13887. PAS_chr3_0922_ERNG_NG_OSTC_complex ER N-glycosylation
   (Glc)3(GlcNAc)2(Man)9(PP-Dol)1 + PAS_chr3_0922 → Dolichyl phosphate + PAS_chr3_0922_G3M9  (endoplasmic reticulum)

13888. PAS_chr3_0922_ERNG_FLI_NG_Cwh41p_complex ER Glycan trimming I
   H2O + PAS_chr3_0922_G3M9 → D-Glucose + PAS_chr3_0922_G2M9  (endoplasmic reticulum)

13889. PAS_chr3_0922_ERNG_FLII_NG_Rot2p_complex ER Glycan trimming II
   H2O + PAS_chr3_0922_G2M9 → D-Glucose + PAS_chr3_0922_G1M9  (endoplasmic reticulum)

13890. PAS_chr3_0922_ERNG_FLIII_NG_Rot2p_complex ER Glycan trimming III
   H2O + PAS_chr3_0922_G1M9 → D-Glucose + PAS_chr3_0922_M9  (endoplasmic reticulum)

13891. PAS_chr3_0922_ERNG_FLIV_NG_Mns1p_complex ER demanosylation I
   H2O + PAS_chr3_0922_M9 → D-Mannose + PAS_chr3_0922_M8  (endoplasmic reticulum)

13892. PAS_chr3_0922_M8_COPII_TransM_ERGL1B_sec_Sec12p_Sar1p_Sec23p_Sec24p_Bet1p_Bos1p_complex Pre budding complex forming for soluble proteins
   H2O + GTP + PAS_chr3_0922_M8 → Phosphate + H+ + GDP + PAS_chr3_0922_M8_COP_coated  (endoplasmic reticulum)

13893. PAS_chr3_0922_M8_COPII_TransM_ERGL1B_sec_Sec12p_Sar1p_Shl23p_Lst1p_Bet1p_Bos1p_complex Pre budding complex forming for soluble proteins
   H2O + GTP + PAS_chr3_0922_M8 → Phosphate + H+ + GDP + PAS_chr3_0922_M8_COP_coated  (endoplasmic reticulum)

13894. PAS chr3 0922 M9 ERAD misfold sec Kar2p complex
   15 ATP + 15 H2O + PAS_chr3_0922_M9 → 15 ADP + 15 Phosphate + 15 H+ + PAS_chr3_0922_M9_misf  (endoplasmic reticulum)

13895. PAS chr3 0922 M9 ERAD2B
   PAS_chr3_0922_M9_misf → PAS_chr3_0922_M9_misf_G1  (endoplasmic reticulum)

13896. PAS_chr3_0922_M9_ER demanosylation_s_ERAD3A_sec_Mns1p_complex
   H2O + PAS_chr3_0922_M9_misf_G1 → D-Mannose + PAS_chr3_0922_M9_misf_G2  (endoplasmic reticulum)

13897. PAS_chr3_0922_M9_ERNG_FL_NG_Htm1p_Pdi1P complex ER demanosylation
   H2O + PAS_chr3_0922_M9_misf_G2 → D-Mannose + PAS_chr3_0922_M9_misf_G3  (endoplasmic reticulum)

13898. PAS chr3 0922 M9 GPImisfoldII
   PAS_chr3_0922_M9_misf_G3 → PAS_chr3_0922_M9_misf_G4  (endoplasmic reticulum)

13899. PAS chr3 0922 M9 sec Ubc6p Ubc7p Hrd1p Hrd3p Der1p complex
   PAS_chr3_0922_M9_misf_G4 → PAS_chr3_0922_M9_misf_G5  (endoplasmic reticulum)

13900. PAS chr3 0922 M9 ERADM2 sec Ubc6p Ubc7p Doa10p complex
   PAS_chr3_0922_M9_misf_G4 → PAS_chr3_0922_M9_misf_G5  (endoplasmic reticulum)

13901. PAS chr3 0922 M9 cycle accumulation
   PAS_chr3_0922_M9_misf → PAS_chr3_0922_M9_misf2  (endoplasmic reticulum)

13902. PAS chr3 0922 M9 cycle accumulation sec acc kar2p complex
   150 ATP + 150 H2O + PAS_chr3_0922_M9_misf2 → 150 ADP + 150 Phosphate + 150 H+ + PAS_chr3_0922_M9_misfolding_acc  (endoplasmic reticulum)

13903. PAS_chr3_0929 signal peptide recognition
   PAS_chr3_0929_peptide → PAS_chr3_0929_translocate_1  (cytoplasm)

13904. PAS_chr3_0929 signal peptide recognition
   PAS_chr3_0929_translocate_1 → PAS_chr3_0929_translocate_2  (cytoplasm)

13905. Biding of PAS_chr3_0929-SRPC-SRC to the translocator SEC61C SRCPC and SRC dissociation
   2 H2O + 2 GTP + PAS_chr3_0929_translocate_2 → H+ + 2 Phosphate + 2 GDP + PAS_chr3_0929_translocate_3  (cytoplasm)

13906. Biding of PAS_chr3_0929-SRPC-SRC to the translocator SEC61C alternative SRCPC and SRC dissociation
   2 H2O + 2 GTP + PAS_chr3_0929_translocate_2 → H+ + 2 Phosphate + 2 GDP + PAS_chr3_0929_translocate_3  (cytoplasm)

13907. PAS_chr3_0929_ERNG_NG_OSTC_complex ER N-glycosylation
   2 (Glc)3(GlcNAc)2(Man)9(PP-Dol)1 + PAS_chr3_0929 → 2 Dolichyl phosphate + PAS_chr3_0929_G3M9  (endoplasmic reticulum)

13908. PAS_chr3_0929_ERNG_FLI_NG_Cwh41p_complex ER Glycan trimming I
   2 H2O + PAS_chr3_0929_G3M9 → 2 D-Glucose + PAS_chr3_0929_G2M9  (endoplasmic reticulum)

13909. PAS_chr3_0929_ERNG_FLII_NG_Rot2p_complex ER Glycan trimming II
   2 H2O + PAS_chr3_0929_G2M9 → 2 D-Glucose + PAS_chr3_0929_G1M9  (endoplasmic reticulum)

13910. PAS_chr3_0929_ERNG_FLIII_NG_Rot2p_complex ER Glycan trimming III
   2 H2O + PAS_chr3_0929_G1M9 → 2 D-Glucose + PAS_chr3_0929_M9  (endoplasmic reticulum)

13911. PAS_chr3_0929_ERNG_FLIV_NG_Mns1p_complex ER demanosylation I
   2 H2O + PAS_chr3_0929_M9 → 2 D-Mannose + PAS_chr3_0929_M8  (endoplasmic reticulum)

13912. PAS_chr3_0929_M8_s_COPII_normal_ERGL1A_sec_Sec12p_Sar1p_Sec23p_Sec24p_Erv29p_Bet1p_Bos1p_complex Pre budding complex forming for soluble proteins
   H2O + GTP + PAS_chr3_0929_M8 → Phosphate + H+ + GDP + PAS_chr3_0929_M8_COP_coated  (endoplasmic reticulum)

13913. PAS_chr3_0929_M8_s_COPII_normal_ERGL1A_sec_Sec12p_Sar1p_Shl23p_Lst1p_Erv29p_Bet1p_Bos1p_complex Pre budding complex forming for soluble proteins
   H2O + GTP + PAS_chr3_0929_M8 → Phosphate + H+ + GDP + PAS_chr3_0929_M8_COP_coated  (endoplasmic reticulum)

13914. PAS chr3 0929 M9 ERAD misfold sec Kar2p complex
   36 ATP + 36 H2O + PAS_chr3_0929_M9 → 36 ADP + 36 Phosphate + 36 H+ + PAS_chr3_0929_M9_misf  (endoplasmic reticulum)

13915. PAS chr3 0929 M9 ERAD2B
   PAS_chr3_0929_M9_misf → PAS_chr3_0929_M9_misf_G1  (endoplasmic reticulum)

13916. PAS_chr3_0929_M9_ER demanosylation_s_ERAD3A_sec_Mns1p_complex
   2 H2O + PAS_chr3_0929_M9_misf_G1 → 2 D-Mannose + PAS_chr3_0929_M9_misf_G2  (endoplasmic reticulum)

13917. PAS_chr3_0929_M9_ERNG_FL_NG_Htm1p_Pdi1P complex ER demanosylation
   2 H2O + PAS_chr3_0929_M9_misf_G2 → 2 D-Mannose + PAS_chr3_0929_M9_misf_G3  (endoplasmic reticulum)

13918. PAS chr3 0929 M9 GPImisfoldII
   PAS_chr3_0929_M9_misf_G3 → PAS_chr3_0929_M9_misf_G4  (endoplasmic reticulum)

13919. PAS_chr3_0929_M9_Survaliancecplx formation of misfoled protein_Yos9p_Hrd3p_Hrd1p_Usa1p_Der1p
   PAS_chr3_0929_M9_misf_G4 → PAS_chr3_0929_M9_misf_G5  (endoplasmic reticulum)

13920. PAS chr3 0929 M9 cycle accumulation
   PAS_chr3_0929_M9_misf → PAS_chr3_0929_M9_misf2  (endoplasmic reticulum)

13921. PAS chr3 0929 M9 cycle accumulation sec acc kar2p complex
   360 ATP + 360 H2O + PAS_chr3_0929_M9_misf2 → 360 ADP + 360 Phosphate + 360 H+ + PAS_chr3_0929_M9_misfolding_acc  (endoplasmic reticulum)

13922. PAS_chr3_0932 folding into c
   PAS_chr3_0932_peptide → PAS_chr3_0932_folding  (cytoplasm)

13923. PAS_chr3_0932 Misfolding
   PAS_chr3_0932_folding → PAS_chr3_0932_misfolding  (cytoplasm)

13924. PAS_chr3_0932 Misfolding
   PAS_chr3_0932_misfolding → PAS_chr3_0932_subunit  (cytoplasm)

13925. r_PAS_chr3_0932_subunit_degradation
   474 H2O + 474 ATP + PAS_chr3_0932_subunit → 474 H+ + 474 Phosphate + 11 L-Glutamine + 24 L-Glutamate + 474 ADP + 5 L-Methionine + 12 L-Serine + 35 L-Alanine + 23 L-Aspartate + 31 Glycine + 18 L-Asparagine + 14 L-Arginine + 5 L-Tryptophan + 7 L-Phenylalanine + 31 L-Lysine + 17 L-Tyrosine + 18 L-Threonine + 2 L-Cysteine + 32 L-Leucine + 11 L-Histidine + 35 L-Valine + 14 L-Proline + 21 L-Isoleucine  (cytoplasm)

13926. PAS_chr3_0936 folding into c
   PAS_chr3_0936_peptide → PAS_chr3_0936_folding  (cytoplasm)

13927. PAS_chr3_0936 Misfolding
   PAS_chr3_0936_folding → PAS_chr3_0936_misfolding  (cytoplasm)

13928. PAS_chr3_0936 Misfolding
   PAS_chr3_0936_misfolding → PAS_chr3_0936_subunit  (cytoplasm)

13929. r_PAS_chr3_0936_subunit_degradation
   477 H2O + 477 ATP + PAS_chr3_0936_subunit → 477 H+ + 477 Phosphate + 11 L-Glutamine + 24 L-Glutamate + 477 ADP + 7 L-Methionine + 22 L-Serine + 24 L-Alanine + 27 L-Aspartate + 33 Glycine + 16 L-Asparagine + 23 L-Arginine + 3 L-Tryptophan + 10 L-Phenylalanine + 23 L-Lysine + 6 L-Tyrosine + 18 L-Threonine + 6 L-Cysteine + 34 L-Leucine + 12 L-Histidine + 23 L-Valine + 17 L-Proline + 29 L-Isoleucine  (cytoplasm)

13930. PAS_chr3_0939_Post_translation_PSTA_sec_RAC_complex
   PAS_chr3_0939_peptide → PAS_chr3_0939_translocate_1  (cytoplasm)

13931. PAS_chr3_0939_Post_translation_PSTA_sec_Ssa1_Ydj1_Snl1_complex
   H2O + ATP + PAS_chr3_0939_translocate_1 → H+ + Phosphate + ADP + PAS_chr3_0939_translocate_2  (cytoplasm)

13932. PAS_chr3_0939_Post_translation_PSTA_sec_SEC61SEC63C_complex
   PAS_chr3_0939_translocate_2 → PAS_chr3_0939_translocate_3  (cytoplasm)

13933. PAS_chr3_0943 folding into c
   PAS_chr3_0943_peptide → PAS_chr3_0943_folding  (cytoplasm)

13934. PAS_chr3_0943 Misfolding
   PAS_chr3_0943_folding → PAS_chr3_0943_misfolding  (cytoplasm)

13935. PAS_chr3_0943 Misfolding
   PAS_chr3_0943_misfolding → PAS_chr3_0943_subunit  (cytoplasm)

13936. r_PAS_chr3_0943_subunit_degradation
   422 H2O + 422 ATP + PAS_chr3_0943_subunit → 422 H+ + 422 Phosphate + 13 L-Glutamine + 24 L-Glutamate + 422 ADP + 7 L-Methionine + 21 L-Serine + 19 L-Alanine + 24 L-Aspartate + 24 Glycine + 12 L-Asparagine + 23 L-Arginine + 8 L-Tryptophan + 18 L-Phenylalanine + 16 L-Lysine + 9 L-Tyrosine + 15 L-Threonine + 3 L-Cysteine + 28 L-Leucine + 13 L-Histidine + 15 L-Valine + 18 L-Proline + 16 L-Isoleucine  (cytoplasm)

13937. PAS_chr3_0944 signal peptide recognition
   PAS_chr3_0944_peptide → PAS_chr3_0944_translocate_1  (cytoplasm)

13938. PAS_chr3_0944 signal peptide recognition
   PAS_chr3_0944_translocate_1 → PAS_chr3_0944_translocate_2  (cytoplasm)

13939. Biding of PAS_chr3_0944-SRPC-SRC to the translocator SEC61C SRCPC and SRC dissociation
   2 H2O + 2 GTP + PAS_chr3_0944_translocate_2 → H+ + 2 Phosphate + 2 GDP + PAS_chr3_0944_translocate_3  (cytoplasm)

13940. Biding of PAS_chr3_0944-SRPC-SRC to the translocator SEC61C alternative SRCPC and SRC dissociation
   2 H2O + 2 GTP + PAS_chr3_0944_translocate_2 → H+ + 2 Phosphate + 2 GDP + PAS_chr3_0944_translocate_3  (cytoplasm)

13941. PAS_chr3_0944_OG_EROG_Pmt2p_Pmt5p_Pmt1p_Pmt6p_Pmt4p_complex ER O-glycosylation
   Dolichyl phosphate D-mannose + PAS_chr3_0944 → Dolichyl phosphate + PAS_chr3_0944_OG_M1  (endoplasmic reticulum)

13942. PAS chr3 0944 OG M1 ERAD misfold sec Kar2p complex
   5 ATP + 5 H2O + PAS_chr3_0944_OG_M1 → 5 ADP + 5 Phosphate + 5 H+ + PAS_chr3_0944_OG_M1_misf  (endoplasmic reticulum)

13943. PAS chr3 0944 OG M1 ERAD2B
   PAS_chr3_0944_OG_M1_misf → PAS_chr3_0944_OG_M1_misf_G1  (endoplasmic reticulum)

13944. PAS_chr3_0944_OG_M1_ER no real function3
   PAS_chr3_0944_OG_M1_misf_G1 → PAS_chr3_0944_OG_M1_misf_G2  (endoplasmic reticulum)

13945. PAS_chr3_0944_OG_M1_ER no real function4
   PAS_chr3_0944_OG_M1_misf_G2 → PAS_chr3_0944_OG_M1_misf_G3  (endoplasmic reticulum)

13946. PAS chr3 0944 OG M1 GPImisfoldII
   PAS_chr3_0944_OG_M1_misf_G3 → PAS_chr3_0944_OG_M1_misf_G4  (endoplasmic reticulum)

13947. PAS chr3 0944 OG M1 sec Ubc6p Ubc7p Hrd1p Hrd3p Der1p complex
   PAS_chr3_0944_OG_M1_misf_G4 → PAS_chr3_0944_OG_M1_misf_G5  (endoplasmic reticulum)

13948. PAS chr3 0944 OG M1 ERADM2 sec Ubc6p Ubc7p Doa10p complex
   PAS_chr3_0944_OG_M1_misf_G4 → PAS_chr3_0944_OG_M1_misf_G5  (endoplasmic reticulum)

13949. PAS chr3 0944 OG M1 cycle accumulation
   PAS_chr3_0944_OG_M1_misf → PAS_chr3_0944_OG_M1_misf2  (endoplasmic reticulum)

13950. PAS chr3 0944 OG M1 cycle accumulation sec acc kar2p complex
   50 ATP + 50 H2O + PAS_chr3_0944_OG_M1_misf2 → 50 ADP + 50 Phosphate + 50 H+ + PAS_chr3_0944_OG_M1_misfolding_acc  (endoplasmic reticulum)

13951. PAS_chr3_0944_OG_M1_COPII_TransM_ERGL1B_sec_Sec12p_Sar1p_Sec23p_Sec24p_Bet1p_Bos1p_complex Pre budding complex forming for soluble proteins
   H2O + GTP + PAS_chr3_0944_OG_M1 → Phosphate + H+ + GDP + PAS_chr3_0944_OG_M1_COP_coated  (endoplasmic reticulum)

13952. PAS_chr3_0944_OG_M1_COPII_TransM_ERGL1B_sec_Sec12p_Sar1p_Shl23p_Lst1p_Bet1p_Bos1p_complex Pre budding complex forming for soluble proteins
   H2O + GTP + PAS_chr3_0944_OG_M1 → Phosphate + H+ + GDP + PAS_chr3_0944_OG_M1_COP_coated  (endoplasmic reticulum)

13953. PAS_chr3_0949 folding into c
   PAS_chr3_0949_peptide → PAS_chr3_0949_folding  (cytoplasm)

13954. PAS_chr3_0949 Misfolding
   PAS_chr3_0949_folding → PAS_chr3_0949_misfolding  (cytoplasm)

13955. PAS_chr3_0949 Misfolding
   PAS_chr3_0949_misfolding → PAS_chr3_0949_subunit  (cytoplasm)

13956. r_PAS_chr3_0949_subunit_degradation
   764 H2O + 764 ATP + PAS_chr3_0949_subunit → 764 H+ + 764 Phosphate + 25 L-Glutamine + 55 L-Glutamate + 764 ADP + 20 L-Methionine + 15 L-Serine + 41 L-Alanine + 42 L-Aspartate + 36 Glycine + 21 L-Asparagine + 38 L-Arginine + 2 L-Tryptophan + 30 L-Phenylalanine + 44 L-Lysine + 20 L-Tyrosine + 39 L-Threonine + 7 L-Cysteine + 52 L-Leucine + 14 L-Histidine + 25 L-Valine + 31 L-Proline + 32 L-Isoleucine  (cytoplasm)

13957. PAS_chr3_0951 folding into c
   PAS_chr3_0951_peptide → PAS_chr3_0951_folding  (cytoplasm)

13958. PAS_chr3_0951 Misfolding
   PAS_chr3_0951_folding → PAS_chr3_0951_misfolding  (cytoplasm)

13959. PAS_chr3_0951 Misfolding
   PAS_chr3_0951_misfolding → PAS_chr3_0951_subunit  (cytoplasm)

13960. r_PAS_chr3_0951_subunit_degradation
   322 H2O + 322 ATP + PAS_chr3_0951_subunit → 322 H+ + 322 Phosphate + 11 L-Glutamine + 16 L-Glutamate + 322 ADP + 3 L-Methionine + 13 L-Serine + 23 L-Alanine + 16 L-Aspartate + 18 Glycine + 14 L-Asparagine + 9 L-Arginine + 2 L-Tryptophan + 10 L-Phenylalanine + 20 L-Lysine + 6 L-Tyrosine + 13 L-Threonine + L-Cysteine + 17 L-Leucine + 3 L-Histidine + 29 L-Valine + 8 L-Proline + 17 L-Isoleucine  (cytoplasm)

13961. PAS_chr3_0954 folding into c
   PAS_chr3_0954_peptide → PAS_chr3_0954_folding  (cytoplasm)

13962. PAS_chr3_0954 Misfolding
   PAS_chr3_0954_folding → PAS_chr3_0954_misfolding  (cytoplasm)

13963. PAS_chr3_0954 Misfolding
   PAS_chr3_0954_misfolding → PAS_chr3_0954_subunit  (cytoplasm)

13964. r_PAS_chr3_0954_subunit_degradation
   469 H2O + 469 ATP + PAS_chr3_0954_subunit → 469 H+ + 469 Phosphate + 19 L-Glutamine + 24 L-Glutamate + 469 ADP + 12 L-Methionine + 17 L-Serine + 21 L-Alanine + 22 L-Aspartate + 31 Glycine + 8 L-Asparagine + 18 L-Arginine + 8 L-Tryptophan + 21 L-Phenylalanine + 25 L-Lysine + 9 L-Tyrosine + 14 L-Threonine + 4 L-Cysteine + 35 L-Leucine + 7 L-Histidine + 21 L-Valine + 20 L-Proline + 26 L-Isoleucine  (cytoplasm)

13965. PAS_chr3_0957_Post_translation_PSTA_sec_RAC_complex
   PAS_chr3_0957_peptide → PAS_chr3_0957_translocate_1  (cytoplasm)

13966. PAS_chr3_0957_Post_translation_PSTA_sec_Ssa1_Ydj1_Snl1_complex
   H2O + ATP + PAS_chr3_0957_translocate_1 → H+ + Phosphate + ADP + PAS_chr3_0957_translocate_2  (cytoplasm)

13967. PAS_chr3_0957_Post_translation_PSTA_sec_SEC61SEC63C_complex
   PAS_chr3_0957_translocate_2 → PAS_chr3_0957_translocate_3  (cytoplasm)

13968. PAS_chr3_0962 folding into c
   PAS_chr3_0962_peptide → PAS_chr3_0962_folding  (cytoplasm)

13969. PAS_chr3_0962 Misfolding
   PAS_chr3_0962_folding → PAS_chr3_0962_misfolding  (cytoplasm)

13970. PAS_chr3_0962 Misfolding
   PAS_chr3_0962_misfolding → PAS_chr3_0962_subunit  (cytoplasm)